Model Exported from COBRA Toolbox (qLSLab/integrate): Reactions with no subsystem
Organism: Homo sapiens
53 reactions and 39 genes.

- sedoheptulose7phosphatec + ATPc -> sedoheptulose1_7bisphosphatec + ADPc + Hc in the cytoplasm. SBPase, encoded by PFKP or PFKL or PFKM.
- sedoheptulose1_7bisphosphatec -> DHAPc + erythrose4phosphatec in the cytoplasm. ALDO1, encoded by ALDOC or ALDOB or ALDOA.
- ADPc -> H2Oc + dADPc in the cytoplasm. RRM2B2, encoded by RRM1 and (RRM2B or RRM2).
- NADc + H2Oc + IMPc -> NADHc + Hc + xanthosine5Pc in the cytoplasm. IMPDH2, encoded by IMPDH1 or IMPDH2.
- glutaminec + 2 Hc + 4methylthio2oxobutanoicacidc -> glutamatec + methioninec in the cytoplasm. MetSynthesis, no gene assigned.
- 0.275194 glucose6phosphatec + 0.385872 glutamatec + 0.325996 glutaminec + 0.352607 aspartatec + 20.7045 ATPc + 20.6508 H2Oc + 0.053446 UTPc + 0.039036 CTPc + 0.036117 GTPc + 0.35926 argininec + 0.412484 prolinec + 0.545544 leucinec + 0.286078 isoleucinec + 0.046571 cysteinec + 0.153018 methioninec + 0.538891 glycinec + 0.259466 phenylalaninec + 0.159671 tyrosinec + 0.392525 serinec + 0.505626 alaninec + 0.279425 asparaginec + 0.020401 cholesterolc + 0.271039 palmitatec + 0.352607 valinec + 0.31269 threoninec + 0.013306 tryptophanc + 0.126406 histidinec + 0.592114 lysinec + 0.013183 dATPc + 0.009442 dCTPc + 0.009898 dGTPc + 0.013091 dTTPc -> 20.6508 ADPc + 20.6508 Hc + 20.6508 Pic + biomassc in the cytoplasm. Biomass, no gene assigned.
- Hc + NADPHc + acetoacetylACPc -> NADPc + R_3_hydroxybutanoyl_ACP in the cytoplasm. r0691, encoded by FASN.
- R_3_hydroxybutanoyl_ACP -> H2Oc + but_2_enoyl_ACP in the cytoplasm. r0681, encoded by FASN.
- Hc + NADPHc + but_2_enoyl_ACP -> NADPc + butyryl_ACP in the cytoplasm. r0682, encoded by FASN.
- malonylACPc + butyryl_ACP -> CO2c + ACPc + 3_oxohexanoyl_ACP in the cytoplasm. r0760, encoded by FASN.
- Hc + NADPHc + 3_oxohexanoyl_ACP -> NADPc + D_3_hydroxyhexanoyl_ACP in the cytoplasm. r0761, encoded by FASN.
- D_3_hydroxyhexanoyl_ACP -> H2Oc + 2E_hexenoyl_ACP in the cytoplasm. r0762, encoded by FASN.
- Hc + NADPHc + 2E_hexenoyl_ACP -> NADPc + hexanoyl_ACP in the cytoplasm. r0763, encoded by FASN.
- malonylACPc + hexanoyl_ACP -> CO2c + ACPc + 3_oxooctanoyl_ACP in the cytoplasm. r0764, encoded by FASN.
- Hc + NADPHc + 3_oxooctanoyl_ACP -> NADPc + R_3_hydroxyoctanoyl_ACP in the cytoplasm. r0694, encoded by FASN.
- R_3_hydroxyoctanoyl_ACP -> H2Oc + 2E_octenoyl_ACP in the cytoplasm. r0695, encoded by FASN.
- Hc + NADPHc + 2E_octenoyl_ACP -> NADPc + octanoyl_ACP in the cytoplasm. r0765, encoded by FASN.
- malonylACPc + octanoyl_ACP -> CO2c + ACPc + 3_oxodecanoyl_ACP in the cytoplasm. r0766, encoded by FASN.
- Hc + NADPHc + 3_oxodecanoyl_ACP -> NADPc + R_3_hydroxydecanoyl_ACP in the cytoplasm. r0692, encoded by FASN.
- R_3_hydroxydecanoyl_ACP -> H2Oc + 2E_decenoyl_ACP in the cytoplasm. r0693, encoded by FASN.
- Hc + NADPHc + 2E_decenoyl_ACP -> NADPc + decanoyl_ACP in the cytoplasm. r0767, encoded by FASN.
- malonylACPc + decanoyl_ACP -> CO2c + ACPc + 3_oxododecanoyl_ACP in the cytoplasm. r0768, encoded by FASN.
- Hc + NADPHc + 3_oxododecanoyl_ACP -> NADPc + D_3_hydroxydodecanoyl_ACP in the cytoplasm. r0769, encoded by FASN.
- D_3_hydroxydodecanoyl_ACP -> H2Oc + 2E_dodecenoyl_ACP in the cytoplasm. r0770, encoded by FASN.
- Hc + NADPHc + 2E_dodecenoyl_ACP -> NADPc + dodecanoyl_ACP in the cytoplasm. r0712, encoded by FASN.
- malonylACPc + dodecanoyl_ACP -> CO2c + ACPc + 3_oxotetradecanoyl_ACP in the cytoplasm. r0713, encoded by FASN.
- Hc + NADPHc + 3_oxotetradecanoyl_ACP -> NADPc + HMA in the cytoplasm. r0701, encoded by FASN.
- HMA -> H2Oc + 2E_tetradecenoyl_ACP in the cytoplasm. r0702, encoded by FASN.
- Hc + NADPHc + 2E_tetradecenoyl_ACP -> NADPc + tetradecanoyl_ACP in the cytoplasm. r0771, encoded by FASN.
- malonylACPc + tetradecanoyl_ACP -> CO2c + ACPc + 3_oxohexadecanoyl_ACP in the cytoplasm. r0772, encoded by FASN.
- Hc + NADPHc + 3_oxohexadecanoyl_ACP -> NADPc + R_3_hydroxypalmitoyl_ACP in the cytoplasm. r0696, encoded by FASN.
- R_3_hydroxypalmitoyl_ACP -> H2Oc + 2E_hexadecenoyl_ACP in the cytoplasm. r0697, encoded by FASN.
- Hc + NADPHc + 2E_hexadecenoyl_ACP -> NADPc + hexadecanoyl_ACP in the cytoplasm. r0773, encoded by FASN.
- H2Oc + hcarnc -> 4aminobutyratec + histidinec in the cytoplasm. ABUTH, encoded by AQP8 or MIP or AQP5 or AQP2 or AQP4 or AQP1.
- ATPc + 4aminobutyratec + histidinec -> AMPc + Ppic + 2 Hc + hcarnc in the cytoplasm. HisAbutLigase, encoded by CARNS1.
- 3 Hc + 3 H2Oc + NADPHc + csnc -> CO2c + NADPc + 2 NH3c + bAlac in the cytoplasm. bAlaSynthesis, no gene assigned.
- Hc + NADPHc + cystinec -> NADPc + 2 cysteinec in the cytoplasm. CystineReductaseNADPH, encoded by TXNRD2 or TXNRD1.
- NADHc + Hc + cystinec -> NADc + 2 cysteinec in the cytoplasm. CystineReductaseNADH, no gene assigned.
- H2Oc + cystinec -> pyruvatec + NH3c in the cytoplasm. CystinePyruvate, no gene assigned.
- acetylCoAc + ACPc -> CoAc + acetylACPc in the cytoplasm. FASN, encoded by FASN.
- acetylACPc + malonylACPc -> CO2c + ACPc + acetoacetylACPc in the cytoplasm. AcetoacetylACPsynthesis, encoded by FASN.
- malonylCoAc + ACPc -> CoAc + malonylACPc in the cytoplasm. MCAT, encoded by FASN.
- ATPc + CoAc + palmitatec -> AMPc + Ppic + palmitoylCoAc in the cytoplasm. palmitateActivation, encoded by ACSL4 or ACSL3 or ACSL1 or ACSL6.
- palmitoylCoAc + carnitinec -> CoAc + palmitoyl_carnitinec in the cytoplasm. carnitineAcylTransferaseI, encoded by CPT1A or CPT1C or CPT1B.
- GDPc -> H2Oc + dGDPc in the cytoplasm. RRM2B1, encoded by RRM1 and (RRM2B or RRM2).
- UDPc -> H2Oc + dUDPc in the cytoplasm. RRM2B3, encoded by RRM1 and (RRM2B or RRM2).
- CDPc -> H2Oc + dCDPc in the cytoplasm. RRM2B4, encoded by RRM1 and (RRM2B or RRM2).
- ATPm + HCO3m + propCoAm -> ADPm + Hm + Pim + mmalCoAm in the mitochondrion. PCC, no gene assigned.
- CoAm + mmalm -> H2Om + mmalCoAm in the mitochondrion. MMALH, no gene assigned.
- 7 CoAm + 7 NADm + 7 H2Om + 7 FADm + palmitoylCoAm -> 8 acetylCoAm + 7 NADHm + 7 Hm + 7 FADH2m in the mitochondrion. betaOxidation, encoded by ACADVL and HADHA and ETFB and ACADL and ACADM and ECHS1 and HADHB and ETFA and ACOX1 and ACAA2.
- CoAm + palmitoyl_carnitinem -> palmitoylCoAm + carnitinem in the mitochondrion. carnitineAcylTransferaseII, encoded by CPT2.
- 2 GSHc + cystinec -> 2 cysteinec + GSSGc in the cytoplasm. CystineGSH, no gene assigned.
- NADm + 3hydroxybutanoatem -> NADHm + Hm + acetoacetatem in the mitochondrion. bBDH, no gene assigned.

Genes: ALDOC, ALDOB, ALDOA, PFKP, PFKL, PFKM, IMPDH1, IMPDH2, RRM1, RRM2B, RRM2, FASN, ACSL4, ACSL3, ACSL1, ACSL6, CPT1A, CPT1C, CPT1B, CPT2, ACADVL, HADHA, ETFB, ACADL, ACADM, ECHS1, HADHB, ETFA, ACOX1, ACAA2, CARNS1, AQP8, MIP, AQP5, AQP2, AQP4, AQP1, TXNRD2, TXNRD1